Cell Envelope Biosynthesis in an organism or community that the file does not name
Subsystem of bin30.fa_assembly.RAST.mdl (vicru93/Community-scale-metabolic-modelling-in-AD), a genome-scale metabolic model of an organism or community that the file does not name. It holds 4 reactions and 3 genes.
The model file names no subsystems; reactions are grouped by the subsystem or pathway that their identifiers have in BiGG, VMH, KEGG or MetaCyc, so a group may be only a fragment of its pathway.

- ATP + ACP + hexadecenoate -> PPi + AMP + 2 H+ + Hexadecenoyl-ACP in the cytosol. acyl-[acyl-carrier-protein] synthetase  (n-C16:1) (EC 6.2.1.20), encoded by bin30.fa_assembly.RAST.CDS.11_mRNA and bin30.fa_assembly.RAST.CDS.11.
- ATP + ddca + ACP -> PPi + AMP + H+ + Dodecanoyl-ACP in the cytosol. laurate-[acyl-carrier-protein] ligase (EC 6.2.1.20), encoded by bin30.fa_assembly.RAST.CDS.11_mRNA and bin30.fa_assembly.RAST.CDS.11.
- ATP + ACP + tetradecenoate -> PPi + AMP + 2 H+ + Tetradecenoyl-ACP in the cytosol. acyl-[acyl-carrier-protein] synthetase  (n-C14:1) (EC 6.2.1.20), encoded by bin30.fa_assembly.RAST.CDS.11_mRNA and bin30.fa_assembly.RAST.CDS.11.
- NADH + H+ + trans-octadec-2-enoyl-[acyl-carrier protein] <-> NAD + Octadecanoyl-ACP in the cytosol. enoyl-[acyl-carrier-protein] reductase (NADH) (n-C18:0) (EC 1.3.1.9), encoded by bin30.fa_assembly.RAST.CDS.12.

Genes: bin30.fa_assembly.RAST.CDS.11_mRNA, bin30.fa_assembly.RAST.CDS.11, bin30.fa_assembly.RAST.CDS.12